neolinustatin bioactivation in Phenylobacterium zucineum
Subsystem of Phenylobacterium-zucineum (paromita98/RECONSTRUCTION-OF-GENOME-SCALE-METABOLIC-MODEL), a genome-scale metabolic model of Phenylobacterium zucineum. It holds 15 reactions and 1 gene.

- H2O + CELB → 2 beta-D-Glucose in the cytosol. cellobiose glucohydrolase (EC 3.2.1.21), encoded by NC_011144_1_3347419_3345638.
- H2O + CELB → 2 D-Glucose in the cytosol. cellobiose glucohydrolase (EC 3.2.1.21), encoded by NC_011144_1_3347419_3345638.
- H2O + alpha-Methyl-D-glucoside ⇌ D-Glucose + Methanol in the cytosol. beta-glucosidase (methyl-alpha-D-glucoside) (EC 3.2.1.21), encoded by NC_011144_1_3347419_3345638.
- H2O + beta-Methylglucoside ⇌ D-Glucose + Methanol in the cytosol. beta-glucosidase (EC 3.2.1.21), encoded by NC_011144_1_3347419_3345638.
- H2O + beta-D-Glucosyl-2-coumarinate → D-Glucose + 2-Coumarinate in the cytosol. beta-D-Glucosyl-2-coumarinate glucohydrolase (EC 3.2.1.21), encoded by NC_011144_1_3347419_3345638.
- H2O + D-Glucoside → D-Glucose + ROH in the cytosol. D-Glucoside glucohydrolase (EC 3.2.1.21), encoded by NC_011144_1_3347419_3345638.
- H2O + Cyanoglycoside → D-Glucose + Cyanohydrin in the cytosol. Cyanoglycoside glucohydrolase (EC 3.2.1.21), encoded by NC_011144_1_3347419_3345638.
- H2O + beta-Cellobiose → 2 beta-D-Glucose in the cytosol. cellobiose glucohydrolase (EC 3.2.1.21), encoded by NC_011144_1_3347419_3345638.
- H2O + alpha-Cellobiose → 2 ALPHA-D-GLUCOSE in the cytosol. cellobiose glucohydrolase (EC 3.2.1.21), encoded by NC_011144_1_3347419_3345638.
- H2O + Cyanoglycoside → beta-D-Glucose + Cyanohydrin in the cytosol. Cyanoglycoside glucohydrolase (EC 3.2.1.21), encoded by NC_011144_1_3347419_3345638.
- H2O + Cyanoglycoside → Cyanohydrin + ALPHA-D-GLUCOSE in the cytosol. Cyanoglycoside glucohydrolase (EC 3.2.1.21), encoded by NC_011144_1_3347419_3345638.
- H2O + beta-D-Glucosyl-2-coumarinate → beta-D-Glucose + 2-Coumarinate in the cytosol. beta-D-Glucosyl-2-coumarinate glucohydrolase (EC 3.2.1.21), encoded by NC_011144_1_3347419_3345638.
- H2O + beta-D-Glucosyl-2-coumarinate → 2-Coumarinate + ALPHA-D-GLUCOSE in the cytosol. beta-D-Glucosyl-2-coumarinate glucohydrolase (EC 3.2.1.21), encoded by NC_011144_1_3347419_3345638.
- H2O + Cellulose → beta-D-Glucose in the cytosol. 1,4-beta-D-Glucan glucohydrolase (EC 3.2.1.21), encoded by NC_011144_1_3347419_3345638.
- 499 H2O + Cellulose-e0 → 500 D-Glucose in the extracellular space. Extracellular cellulose degradation (EC 3.2.1.21), encoded by NC_011144_1_3347419_3345638.